One subsystem of Path2Models BMID000000141134, a genome-scale metabolic model of Clostridium cellulovorans (strain ATCC 35296 / DSM 3052 / OCM 3 / 743B): 3 reactions and 10 genes.
The model assigns no subsystems; reactions are grouped by the KEGG pathway of their KEGG reaction, so a group may be only a fragment of its pathway. Arrows are two-way because the pipeline did not curate directions.

reaction | equation | compartment | EC | gene rule | PMID
acetyl-CoA:phosphate acetyltransferase | CoA + acetyl phosphate(2-) <=> acetyl-CoA(4-) + phosphate | intracellular | 2.3.1.8 | Clocel_1891 or MetaCyc_GIXD_1951_MONOMER | -
ATP:acetate phosphotransferase | acetyl phosphate(2-) + ADP <=> acetate + ATP | intracellular | 2.7.2.1, 2.7.2.15 | Clocel_1892 or MetaCyc_GIXD_1952_MONOMER | -
L-glutamate:NAD+ oxidoreductase (deaminating) | H2O + NAD(+) + L-glutamate <=> H(+) + NADH(2-) + NH4(+) + 2-oxoglutarate | intracellular | 1.4.1.2, 1.4.1.3, 1.4.1.4 | Clocel_1284 or Clocel_1948 or Clocel_2059 or Clocel_2664 or Clocel_2971 or Clocel_3812 | -

Subsystem: Taurine and hypotaurine metabolism